One subsystem of LPlantarum (Anna-cell/mimeco), a genome-scale metabolic model of an organism or community that the file does not name: 4 reactions and 1 gene.

1. Coniferyl aldehyde:NAD oxidoreductase, EC 1.2.1.68
   H2O + NAD + Ferulaldehyde => 2 H+ + NADH + Ferulate  (cytosol)
   Genes: WP_022638535.1

2. Coniferyl aldehyde:NADP oxidoreductase, EC 1.2.1.68
   H2O + NADP + Ferulaldehyde => 2 H+ + NADPH + Ferulate  (cytosol)
   Genes: WP_022638535.1

3. sinapoyl aldehyde:NAD oxidoreductase, EC 1.2.1.68
   H2O + NAD + Sinapaldehyde => 2 H+ + NADH + Sinapate  (cytosol)
   Genes: WP_022638535.1

4. sinapoyl aldehyde:NADP oxidoreductase, EC 1.2.1.68
   H2O + NADP + Sinapaldehyde <=> 2 H+ + NADPH + Sinapate  (cytosol)
   Genes: WP_022638535.1

Subsystem: ferulate and sinapate biosynthesis